KBase model GCF_000024185.1: Methane metabolism
Organism: Methanobrevibacter ruminantium M1
11 reactions and 23 genes.
The model file names no subsystems; reactions are grouped by the subsystem or pathway that their identifiers have in BiGG, VMH, KEGG or MetaCyc, so a group may be only a fragment of its pathway.

1. D-Fructose-1,6-bisphosphate 1-phosphohydrolase, EC 3.1.3.11
   H2O + D-fructose-1,6-bisphosphate <-> Phosphate + D-fructose-6-phosphate  (cytosol)
   Genes: fbp [MRU_RS02530]
   KEGG R00762

2. D-arabino-hex-3-ulose-6-phosphate isomerase, EC 5.3.1.27
   D-arabino-6-Phospho-hex-3-ulose <-> D-fructose-6-phosphate  (cytosol)
   Genes: hxlB [MRU_RS01335] and MRU_RS06550
   KEGG R05339

3. D-fructose-1,6-bisphosphate D-glyceraldehyde-3-phosphate-lyase (glycerone-phosphate-forming), EC 4.1.2.13
   D-fructose-1,6-bisphosphate -> Glycerone-phosphate + Glyceraldehyde3-phosphate  (cytosol)
   KEGG R01068

4. 5,10-Methylenetetrahydromethanopterin:coenzyme-F420 oxidoreductase, EC 1.5.98.2, 1.5.99.11
   Reduced coenzyme F420 + 5,10-Methylenetetrahydromethanopterin <-> Coenzyme F420 + 5-Methyl-H4MPT  (cytosol)
   Genes: mer [MRU_RS02895]
   KEGG R04464

5. Hydrogen:Coenzyme F420 oxidoreductase, EC 1.12.98.1
   Coenzyme F420 + H2 <-> Reduced coenzyme F420  (cytosol)
   Genes: frhB [MRU_RS10360] or frhG [MRU_RS10365] or frhA [MRU_RS10375]
   KEGG R03025

6. 5,10-Methylenetetrahydromethanopterin:coenzyme-F420 oxidoreductase, EC 1.12.98.2, 1.5.98.1, 1.5.99.9
   H+ + Coenzyme F420 + 5,10-Methylenetetrahydromethanopterin <-> Reduced coenzyme F420 + 5,10-Methenyltetrahydromethanopterin  (cytosol)
   Genes: MRU_RS10770
   KEGG R04456

7. 5,10-Methenyltetrahydromethanopterin 10-hydrolase (decyclizing), EC 3.5.4.27
   H2O + 5,10-Methenyltetrahydromethanopterin <-> H+ + 5-Formyl-H4MPT  (cytosol)
   Genes: mch [MRU_RS08105]
   KEGG R03464

8. Formylmethanofuran:5,6,7,8-tetrahydromethanopterin 5-formyltransferase, EC 2.3.1.101
   Methanofuran + 5-Formyl-H4MPT -> H+ + Formylmethanofuran + H4MPT  (cytosol)
   Genes: fhcD [MRU_RS10125] and MRU_RS06965
   KEGG R03390

9. 5-Methyl-5,6,7,8-tetrahydromethanopterin:2-mercaptoethanesulfonate 2-methyltransferas, EC 2.1.1.86
   CoM + 5-Methyl-H4MPT <-> H4MPT + Methyl CoM  (cytosol)
   Genes: mtrE [MRU_RS09625] or (mtrA [MRU_RS02240] and mtrA [MRU_RS09605]) or MRU_RS09610 or mtrH [MRU_RS09590] or mtrD [MRU_RS09620] or mtrC [MRU_RS09615]
   KEGG R04347

10. 2-(Methylthio)ethanesulfonate:N-(7-thioheptanoyl)-3-O-phosphothreonine S-(2-sulfoethyl)thiotransferase, EC 2.8.4.1
   Methyl CoM + HTP <-> H+ + Methane + CoM-S-S-CoB  (cytosol)
   Genes: mcrG [MRU_RS09635] or mcrA [MRU_RS09630] or mcrB [MRU_RS09650]
   KEGG R04541

11. Coenzyme B:coenzyme M:methanophenazine oxidoreductase, EC 1.8.98.1
   H+ + CoM-S-S-CoB + Dihydromethanophenazine -> CoM + HTP + Methanophenazine  (cytosol)
   Genes: hdrB [MRU_RS04120] or MRU_RS04115 or MRU_RS00595
   KEGG R04540

Genes: fbp, mer, hdrB, MRU_RS04115, MRU_RS00595, fhcD, MRU_RS06965, mcrG, mcrA, mcrB, frhB, frhG, frhA, mtrE, mtrA, MRU_RS09610, mtrH, mtrD, mtrC, hxlB, MRU_RS06550, MRU_RS10770, mch